ModelinRefCondition_ncam (SystemsBioinformatics/cbmpy): Starch and sucrose metabolism
Organism: an organism or community that the file does not name
3 reactions.
The model file names no subsystems; reactions are grouped by the subsystem or pathway that their identifiers have in BiGG, VMH, KEGG or MetaCyc, so a group may be only a fragment of its pathway.

- Glycerol 3-phosphate + ADPglucose => ADP + H+ + 2-(beta-D-Glucosyl)-sn-glycerol 3-phosphate in the cytosol. glucosylglycerol-phosphate synthase (EC 2.4.1.213), no gene assigned.
- H2O + 2-(beta-D-Glucosyl)-sn-glycerol 3-phosphate => Phosphate + 2-(beta-D-Glucosyl)-sn-glycerol in the cytosol. glucosylglycerol 3-phosphatase (EC 3.1.3.69), no gene assigned.
- H2O + Maltose => 2 D-Glucose in the cytosol. alpha-glucosidase (EC 3.2.1.20), no gene assigned.